One subsystem of bin9.mdl (vicru93/Community-scale-metabolic-modelling-in-AD), a genome-scale metabolic model of an organism or community that the file does not name: 8 reactions and 11 genes.
The model file names no subsystems; reactions are grouped by the subsystem or pathway that their identifiers have in BiGG, VMH, KEGG or MetaCyc, so a group may be only a fragment of its pathway.

- NADP + 5-Methyltetrahydrofolate <-> NADPH + H+ + 5-10-Methylenetetrahydrofolate in the cytosol. 5-methyltetrahydrofolate:NADP+ oxidoreductase (EC 1.5.1.20), encoded by Bifidobacterium_thermacidophilum.CDS.303_mRNA and Bifidobacterium_thermacidophilum.CDS.303.
- NADP + 5-10-Methylenetetrahydrofolate <-> NADPH + 5-10-Methenyltetrahydrofolate in the cytosol. 5,10-methylenetetrahydrofolate:NADP+ oxidoreductase (EC 1.5.1.5), encoded by Bifidobacterium_thermacidophilum.CDS.1402.
- H2O + 5-10-Methenyltetrahydrofolate <-> H+ + 10-Formyltetrahydrofolate in the cytosol. 5,10-Methenyltetrahydrofolate 5-hydrolase(decyclizing) (EC 3.5.4.9), encoded by Bifidobacterium_thermacidophilum.CDS.1402.
- NAD + 5-Methyltetrahydrofolate <-> NADH + H+ + 5-10-Methylenetetrahydrofolate in the cytosol. 5-methyltetrahydrofolate:NAD+ oxidoreductase (EC 1.5.1.20), encoded by Bifidobacterium_thermacidophilum.CDS.303_mRNA and Bifidobacterium_thermacidophilum.CDS.303.
- ATP + 5-Formyltetrahydrofolate -> ADP + Phosphate + 5-10-Methenyltetrahydrofolate in the cytosol. 5-Formyltetrahydrofolate cyclo-ligase (ADP-forming) (EC 6.3.3.2), encoded by Bifidobacterium_thermacidophilum.CDS.599 and Bifidobacterium_thermacidophilum.CDS.599_mRNA.
- ATP + Formate + Tetrahydrofolate -> ADP + Phosphate + 10-Formyltetrahydrofolate in the cytosol. Formate:tetrahydrofolate ligase (ADP-forming) (EC 6.3.4.3), encoded by Bifidobacterium_thermacidophilum.CDS.1285 and Bifidobacterium_thermacidophilum.CDS.1935_mRNA and Bifidobacterium_thermacidophilum.CDS.1285_mRNA and Bifidobacterium_thermacidophilum.CDS.1935.
- NADP + Tetrahydrofolate <-> NADPH + H+ + Dihydrofolate in the cytosol. 5,6,7,8-Tetrahydrofolate:NADP+ oxidoreductase (EC 1.5.1.3), encoded by Bifidobacterium_thermacidophilum.CDS.1336 and Bifidobacterium_thermacidophilum.CDS.1336_mRNA.
- NADP + Dihydrofolate <-> NADPH + H+ + Folate in the cytosol. Dihydrofolate:NADP+ oxidoreductase (EC 1.5.1.3), encoded by Bifidobacterium_thermacidophilum.CDS.1336 and Bifidobacterium_thermacidophilum.CDS.1336_mRNA.

Subsystem: One carbon pool by folate